guanosine nucleotides degradation III in an organism or community that the file does not name
Subsystem of BA (cumbof/muODE), a genome-scale metabolic model of an organism or community that the file does not name. It holds 15 reactions and 1 gene.

1. Adenosine 5'-monophosphate phosphohydrolase, EC 3.1.3.5
   H2O + AMP → Phosphate + Adenosine  (cytosol)
   Genes: AP009256_1_1597

2. Cytidine-5'-monophosphate phosphohydrolase, EC 3.1.3.5
   H2O + CMP → Phosphate + Cytidine  (cytosol)
   Genes: AP009256_1_1597

3. Uridine 5'-monophosphate phosphohydrolase, EC 3.1.3.5
   H2O + UMP → Phosphate + Uridine  (cytosol)
   Genes: AP009256_1_1597

4. Inosine 5'-monophosphate phosphohydrolase, EC 3.1.3.5
   H2O + IMP → Phosphate + Inosine  (cytosol)
   Genes: AP009256_1_1597

5. Guanosine 5'-monophosphate phosphohydrolase, EC 3.1.3.5
   H2O + GMP → Phosphate + Guanosine  (cytosol)
   Genes: AP009256_1_1597

6. Thymidylate 5'-phosphohydrolase, EC 3.1.3.5
   H2O + dTMP → Phosphate + Thymidine  (cytosol)
   Genes: AP009256_1_1597

7. 2'-Deoxycytidine 5'-monophosphate phosphohydrolase, EC 3.1.3.5
   H2O + dCMP → Phosphate + Deoxycytidine  (cytosol)
   Genes: AP009256_1_1597

8. 2'-Deoxyguanosine 5'-monophosphate phosphohydrolase, EC 3.1.3.5
   H2O + dGMP → Phosphate + Deoxyguanosine  (cytosol)
   Genes: AP009256_1_1597

9. 2'-Deoxyadenosine 5'-monophosphate phosphohydrolase, EC 3.1.3.5
   H2O + dAMP → Phosphate + Deoxyadenosine  (cytosol)
   Genes: AP009256_1_1597

10. 2'-Deoxyuridine 5'-monophosphate phosphohydrolase, EC 3.1.3.5
   H2O + dUMP → Phosphate + Deoxyuridine  (cytosol)
   Genes: AP009256_1_1597

11. Nicotinamide ribonucleotide phosphohydrolase, EC 3.1.3.5
   H2O + Nicotinamide ribonucleotide → Phosphate + N-Ribosylnicotinamide  (cytosol)
   Genes: AP009256_1_1597

12. Xanthosine 5'-phosphate phosphohydrolase, EC 3.1.3.5
   H2O + XMP → Phosphate + Xanthosine  (cytosol)
   Genes: AP009256_1_1597

13. Nicotinate D-ribonucleotide phosphohydrolase, EC 3.1.3.5
   H2O + Nicotinate ribonucleotide → Phosphate + Nicotinate D-ribonucleoside  (cytosol)
   Genes: AP009256_1_1597

14. 5'-ribonucleotide phosphohydrolase, EC 3.1.3.5
   H2O + 5'-Ribonucleotide → Phosphate + H+ + Ribonucleoside  (cytosol)
   Genes: AP009256_1_1597

15. 5'-nucleotidase (dIMP), EC 3.1.3.5
   H2O + dIMP → Phosphate + Deoxyinosine  (cytosol)
   Genes: AP009256_1_1597